One subsystem of Path2Models BMID000000141569, a genome-scale metabolic model of Fervidobacterium pennivorans (strain DSM 9078 / Ven5): 1 reaction and 2 genes.
The model assigns no subsystems; reactions are grouped by the KEGG pathway of their KEGG reaction, so a group may be only a fragment of its pathway. Arrows are two-way because the pipeline did not curate directions.

reaction | equation | compartment | EC | gene rule | PMID
dTDPglucose 4,6-hydro-lyase | H2O + dTDP-4-dehydro-6-deoxy-alpha-D-glucose ⇌ dTDP-alpha-D-glucose | intracellular | 4.2.1.46 | Ferpe_0118 or Ferpe_1106 | -

Genes: Ferpe_0118, Ferpe_1106

Subsystem: Biosynthesis of vancomycin group antibiotics